2702.484 (emmamglass/bacterialvaginosis_interactions): Sphingolipid metabolism
Organism: Gardnerella vaginalis
3 reactions and 2 genes.
The model file names no subsystems; reactions are grouped by the subsystem or pathway that their identifiers have in BiGG, VMH, KEGG or MetaCyc, so a group may be only a fragment of its pathway.
Gene identifiers with a prefix, such as bbf:BBB_0459, appear to be sequence matches in KEGG and can belong to other species.

1. R06099, EC 3.2.1.23
   LacCer + H2O <-> alpha-D-Galactose + Glucocerebroside  (cytosol)
   Genes: bbf:BBB_0459

2. Sulfatide sulfohydrolase, EC 3.1.6.1, 3.1.6.8
   Sulfatide + H2O <-> Cerebroside + Sulfate + H+  (cytosol)
   Genes: vir:X953_15095

3. Palmitoyl-CoA:L-serine C-palmitoyltransferase (decarboxylating), EC 2.3.1.50
   L-Serine + H+ + Palmitoyl-CoA <-> 3-Dehydrosphinganine + CoA + CO2  (cytosol)